One subsystem of Burkholderia.gladioli_13_model (LanCong07/maize), a genome-scale metabolic model of Burkholderia gladioli: 3 reactions and 1 gene.
The model file names no subsystems; reactions are grouped by the subsystem or pathway that their identifiers have in BiGG, VMH, KEGG or MetaCyc, so a group may be only a fragment of its pathway.

1. Glutamate dehydrogenase (NADP), EC 1.4.1.13, 1.4.1.3, 1.4.1.4
   L-Glutamate + H2O + Nicotinamide adenine dinucleotide phosphate <=> 2-Oxoglutarate + H+ + Nicotinamide adenine dinucleotide phosphate - reduced + Ammonium  (cytosol)

2. Glutamate synthase  NADH2, EC 1.4.1.14
   2-Oxoglutarate + L-Glutamine + H+ + Nicotinamide adenine dinucleotide - reduced => 2 L-Glutamate + Nicotinamide adenine dinucleotide  (cytosol)
   Genes: bin2_fa_17

3. Glutamate synthase (NADPH), EC 1.4.1.13
   2-Oxoglutarate + L-Glutamine + H+ + Nicotinamide adenine dinucleotide phosphate - reduced => 2 L-Glutamate + Nicotinamide adenine dinucleotide phosphate  (cytosol)
   Genes: bin2_fa_17

Subsystem: Glutamate metabolism